AGORA 1.03 Corynebacterium aurimucosum ATCC 700975: Tryptophan metabolism
Organism: Corynebacterium aurimucosum ATCC 700975
13 reactions and 15 genes.

reaction | equation | compartment | EC | gene rule | PMID
5HLTDL: 5-Hydroxy-L-Tryptophan Decarboxy-Lyase | 5-hydroxy-L-tryptophan + H+ -> CO2 + serotonin(1+) | cytosol | 4.1.1.28 | g.2212.peg.2256 | -
5HXKYNDCL: 5-Hydroxykynurenamine Decarboxy-Lyase | 5-hydroxykynurenine + H+ -> 5-Hydroxykynurenamine + CO2 | cytosol | 4.1.1.28 | g.2212.peg.2256 | -
ACACT1r: Acetyl Coenzyme A C-Acetyltransferase | 2 Acetyl-CoA <-> Acetoacetyl-CoA + CoA | cytosol | 2.3.1.9 | (g.2212.peg.2471 or g.2212.peg.2293 or g.2212.peg.2232 or g.2212.peg.1139) or (g.2212.peg.2471 or g.2212.peg.2232 or g.2212.peg.2293) | -
ANS: anthranilate synthase | chorismate + L-glutamine -> anthranilate + L-glutamate(1-) + H+ + pyruvate | cytosol | 4.1.3.27 | 548476.3.peg.2537 or 548476.3.peg.2538 | -
ANPRT: anthranilate phosphoribosyltransferase | anthranilate + 5-Phospho-alpha-D-ribose 1-diphosphate -> Diphosphate + N-(5-Phospho-D-ribosyl)anthranilate | cytosol | 2.4.2.18 | 548476.3.peg.2539 | -
PRAI: phosphoribosylanthranilate isomerase | N-(5-Phospho-D-ribosyl)anthranilate <-> 1-(2-Carboxyphenylamino)-1-deoxy-D-ribulose 5-phosphate | cytosol | 5.3.1.24 | 548476.3.peg.2540 | -
IGPS: indole-3-glycerol-phosphate synthase | 1-(2-Carboxyphenylamino)-1-deoxy-D-ribulose 5-phosphate + H+ -> C-(3-Indolyl)-glycerol 3-phosphate + CO2 + H2O | cytosol | 4.1.1.48 | 548476.3.peg.1653 or 548476.3.peg.2540 | -
TRPS1: tryptophan synthase (indoleglycerol phosphate) | C-(3-Indolyl)-glycerol 3-phosphate + L-serine -> Glyceraldehyde 3-phosphate + H2O + L-tryptophan | cytosol | 4.2.1.20 | 548476.3.peg.2541 or 548476.3.peg.2542 | -
LTDCL: L-Tryptophan Decarboxy-Lyase | H+ + L-tryptophan -> CO2 + tryptaminium | cytosol | 4.1.1.28 | g.2212.peg.2256 | -
TRPTA: tryptophan transaminase | 2-Oxoglutarate + L-tryptophan <-> L-glutamate(1-) + Indolepyruvate | cytosol | 2.6.1.27 | 548476.7.peg.826 or 548476.7.peg.1252 or 548476.7.peg.2013 | -
TRPS3: tryptophan synthase (indoleglycerol phosphate) | C-(3-Indolyl)-glycerol 3-phosphate -> Glyceraldehyde 3-phosphate + Indole | cytosol | 4.1.2.8, 4.2.1.20 | 548476.3.peg.2541 or 548476.3.peg.2542 | -
TRPS2: tryptophan synthase (indole) | Indole + L-serine -> H2O + L-tryptophan | cytosol | 4.2.1.122, 4.2.1.20 | 548476.3.peg.2541 or 548476.3.peg.2542 | -
ANS2: anthranilate synthase 2 | chorismate + Ammonium -> anthranilate + H2O + H+ + pyruvate | cytosol | 4.1.3.27 | 548476.3.peg.2537 or 548476.3.peg.2538 | -